One subsystem of Generated by homology with MetaCyc database (JunGeng/Microbiota-D3), a genome-scale metabolic model of Eggerthella lenta DSM 2243: 4 reactions and 2 genes.

reaction | equation | compartment | EC | gene rule | PMID
hydroxyethylthiazole kinase | ATP + 5-(2-hydroxyethyl)-4-methylthiazole → ADP + H+ + 4-methyl-5-(2-phosphooxyethyl)thiazole | system | 2.7.1.50 | WP_015760932.1 | -
TMP diphosphorylase;thiamine-phosphate diphosphorylase;thiamine monophosphate pyrophosphorylase;thiamine phosphate synthase | 4-amino-2-methyl-5-(diphosphooxymethyl)pyrimidine + H+ + 4-methyl-5-(2-phosphooxyethyl)thiazole → diphosphate + thiamine phosphate | system | 2.5.1.3 | thiE | -
HMP kinase;4-amino-2-methyl-5-hydroxymethylpyrimidine kinase;hydroxymethylpyrimidine (HMP) kinase | ATP + 4-amino-2-methyl-5-pyrimidinemethanol → ADP + 4-amino-2-methyl-5-(phosphooxymethyl)pyrimidine + H+ | system | 2.7.1.49 | thiE | -
4-amino-2-methyl-5-phosphomethylpyrimidine kinase;HMP-P kinase;4-amino-2-methyl-5-hydroxymethylpyrimidine phosphate kinase;hydroxymethylpyrimidine phosphate (HMP-P) kinase | 4-amino-2-methyl-5-(phosphooxymethyl)pyrimidine + ATP → ADP + 4-amino-2-methyl-5-(diphosphooxymethyl)pyrimidine | system | 2.7.4.7 | thiE | -

Genes: thiE, WP_015760932.1

Subsystem: thiamine formation from pyrithiamine and oxythiamine (yeast)